Path2Models BMID000000140900: Tyrosine metabolism
Organism: Hyphomicrobium denitrificans (strain ATCC 51888 / DSM 1869 / NCIB 11706 / TK 0415)
5 reactions and 5 genes.
The model assigns no subsystems; reactions are grouped by the KEGG pathway of their KEGG reaction, so a group may be only a fragment of its pathway. Arrows are two-way because the pipeline did not curate directions.

- 2 H(+) + NADH(2-) + succinate(2-) <=> 4-oxobutanoate + H2O + NAD(+) in the intracellular. Succinate-semialdehyde:NAD+ oxidoreductase (EC 1.2.1.16, 1.2.1.24), encoded by Hden_0973 or MetaCyc_GIWL_984_MONOMER. KEGG R00713.
- 2 H(+) + succinate(2-) + NADPH <=> 4-oxobutanoate + H2O + NADP(+) in the intracellular. Succinate-semialdehyde:NADP+ oxidoreductase (EC 1.2.1.16, 1.2.1.79), encoded by Hden_0973 or MetaCyc_GIWL_984_MONOMER. KEGG R00714.
- 2-oxoglutarate + L-tyrosine zwitterion <=> 3-(4-hydroxyphenyl)pyruvate + L-glutamate in the intracellular. L-tyrosine:2-oxoglutarate aminotransferase (EC 2.6.1.1, 2.6.1.5, 2.6.1.57, 2.6.1.9), encoded by Hden_2471 or Hden_2224 or Hden_2763. KEGG R00734.
- H(+) + H2O + dioxygen + L-tyrosine zwitterion <=> H(+) + NH4(+) + 3-(4-hydroxyphenyl)pyruvate + hydrogen peroxide in the intracellular. L-Tyrosine:oxygen oxidoreductase (deaminating) (EC 1.4.3.2), encoded by Hden_2224 or Hden_2471 or Hden_2763. KEGG R00729.
- pyruvate + L-tyrosine zwitterion <=> 3-(4-hydroxyphenyl)pyruvate + L-alanine zwitterion in the intracellular. L-tyrosine:pyruvate aminotransferase (EC 2.6.1.58), encoded by Hden_2224 or Hden_2471 or Hden_2763. KEGG R09254.